# Cardiolipin Biosynthesis CL(18:0/18:0/18:3(6Z,9Z,12Z)/18:3(6Z,9Z,12Z)) (SMP0081269, PW082285)

Organism: Arabidopsis thaliana
Category: Metabolite Pathway / Metabolic

## Summary
Cardiolipin (CL) is an important component of the inner mitochondrial membrane, and it is essential for the optimal function of numerous enzymes that are involved in mitochondrial energy metabolism (Wikipedia). Cardiolipin biosynthesis occurs mainly in the mitochondria. All membrane-localized enzymes are coloured dark green in the image. First, dihydroxyacetone phosphate (or glycerone phosphate) from glycolysis is used by the chloroplastic enzyme glycerol-3-phosphate dehydrogenase [NAD(+)] to synthesize sn-glycerol 3-phosphate. Second, the mitochondrial enzyme glycerol-3-phosphate acyltransferase esterifies an acyl-group to the sn-1 position of sn-glycerol 3-phosphate to form 1-acyl-sn-glycerol 3-phosphate (lysophosphatidic acid or LPA). Third, the enzyme 1-acyl-sn-glycerol-3-phosphate acyltransferase converts LPA into phosphatidic acid (PA or 1,2-diacyl-sn-glycerol 3-phosphate) by esterifying an acyl-group to the sn-2 position of the glycerol backbone. PA is then transferred to the inner mitochondrial membrane to continue cardiolipin synthesis. Fourth, magnesium-dependent phosphatidate cytidylyltransferase catalyzes the conversion of PA into CDP-diacylglycerol. Fifth, CDP-diacylglycerol--glycerol-3-phosphate 3-phosphatidyltransferase synthesizes phosphatidylglycerophosphate (PGP). Sixth, phosphatidylglycerophosphatase and protein-tyrosine phosphatase dephosphorylates PGP to form phosphatidylglycerol (PG). Last, cardiolipin synthase catalyzes the synthesis of cardiolipin by transferring a phosphatidyl group from a second CDP-diacylglycerol to PG. It requires a divalent metal cation cofactor.

## Proteins
Cardiolipin synthase (CMP-forming), mitochondrial (CLS, Q93YW7); Phosphatidate cytidylyltransferase 1 (CDS1, O04928); 1-acyl-sn-glycerol-3-phosphate acyltransferase 3 (LPAT3, Q9SYC8); Putative dual specificity protein phosphatase DSP8 (AT2G35680, Q9ZQP1); glycerol-3-phosphate acyltransferase 1 (GPAT1, Q9SHJ5); CDP-diacylglycerol--glycerol-3-phosphate 3-phosphatidyltransferase 1, chloroplastic (PGP1, O80952); Glycerol-3-phosphate dehydrogenase [NAD(+)] 1, chloroplastic (DHAPRD, Q9SCX9)

## Metabolites
CDP-DG(18:0/18:0); CDP-DG(18:3(6Z,9Z,12Z)/18:3(6Z,9Z,12Z)); CL(18:0/18:0/18:3(6Z,9Z,12Z)/18:3(6Z,9Z,12Z)); Coenzyme A; Cytidine monophosphate; Cytidine triphosphate; Dihydroxyacetone phosphate; Glycerol 3-phosphate; Hydrogen Ion; LPA(18:0/0:0); NAD; NADH; PA(18:0/18:0); PG(18:0/18:0); PGP(18:0/18:0); Phosphate; Pyrophosphate; Stearoyl-CoA; Water

## Reactions and transport
1. NADH + Dihydroxyacetone phosphate + Hydrogen Ion => NAD + Glycerol 3-phosphate; catalyst: Glycerol-3-phosphate dehydrogenase [NAD(+)], chloroplastic (DHAPRD)
2. Stearoyl-CoA + Glycerol 3-phosphate => Coenzyme A + LPA(18:0/0:0); catalyst: glycerol-3-phosphate acyltransferase 1 (GPAT1)
3. Stearoyl-CoA + LPA(18:0/0:0) => Coenzyme A + PA(18:0/18:0); catalyst: 1-acyl-sn-glycerol-3-phosphate acyltransferase 3 (LPAT3)
4. Transport: PA(18:0/18:0) [Mitochondrial Outer Membrane] => PA(18:0/18:0) [Mitochondrial Inner Membrane]
5. Cytidine triphosphate + PA(18:0/18:0) => Pyrophosphate + CDP-DG(18:0/18:0); catalyst: Phosphatidate cytidylyltransferase 1 (CDS1); EC 2.7.7.41
6. CDP-DG(18:0/18:0) + Glycerol 3-phosphate => Cytidine monophosphate + PGP(18:0/18:0); catalyst: CDP-diacylglycerol--glycerol-3-phosphate 3-phosphatidyltransferase 1, chloroplastic (PGP1); EC 2.7.8.5
7. Water + PGP(18:0/18:0) => PG(18:0/18:0) + Phosphate; catalyst: Putative dual specificity protein phosphatase DSP8 (AT2G35680)
8. CDP-DG(18:3(6Z,9Z,12Z)/18:3(6Z,9Z,12Z)) + PG(18:0/18:0) => Cytidine monophosphate + CL(18:0/18:0/18:3(6Z,9Z,12Z)/18:3(6Z,9Z,12Z)); catalyst: Cardiolipin synthase (CMP-forming), mitochondrial (CLS)

## Linked pathways
Glycolysis via Dihydroxyacetone phosphate

## References
PMID 22409430, PMID 22303259, PMID 9628582, PMID 27862469, PMID 14593172, PMID 12897259, PMID 11130712, PMID 14993207, PMID 9085581, PMID 12068104, PMID 10617197